Pathway: Metabolic pathways - Manis javanica (Malayan pangolin) (part 11 of 14)
KEGG pathway mjv01100
Organism: Manis javanica (Malayan pangolin) (Eukaryotes > Animals > Mammals > Pholidota)
Derived from the reference map by orthology, which does not show that the pathway is active here.

## Further reactions
* S-(Hydroxymethyl)glutathione <=> S-Formylglutathione. S-(Hydroxymethyl)glutathione + NAD+ <=> S-Formylglutathione + NADH + H+ (R06983, EC 1.1.1.284). Catalysed by S-(hydroxymethyl)glutathione dehydrogenase / alcohol dehydrogenase: 108405575, 108408943.
* S-Formylglutathione <=> Formate. S-Formylglutathione + H2O <=> Formate + Glutathione (R00527, EC 3.1.2.12). Catalysed by S-formylglutathione hydrolase: 108396696, ESD (108400857).
* (GlcNAc)2 (Man)5 (Asn)1 <=> (GlcNAc)3 (Man)5 (Asn)1. UDP-N-acetyl-D-glucosamine + G00012 <=> UDP + G00013 (R05983, EC 2.4.1.101). Catalysed by alpha-1,3-mannosyl-glycoprotein beta-1,2-N-acetylglucosaminyltransferase: MGAT1 (108390701).
* (GalNAc)2 (GlcA)1 (S)2 <=> DWA-2. G12336 + H2O <=> DWA-2 + N-Acetylgalactosamine 4-sulfate (R07825, EC 3.2.1.35). Catalysed by hyaluronoglucosaminidase: SPAM1, HYAL2, HYAL1, HYAL3.
* Molybdoenzyme molybdenum cofactor <=> Thio-molybdenum cofactor. Molybdoenzyme molybdenum cofactor + L-Cysteine + Reduced acceptor + H+ <=> Thio-molybdenum cofactor + L-Alanine + H2O + Acceptor (R11583, EC 2.8.1.9). Catalysed by molybdenum cofactor sulfurtransferase: MOCOS (108400427).
* Dopamine <=> 3,4-Dihydroxyphenylacetaldehyde. Dopamine + H2O + Oxygen <=> 3,4-Dihydroxyphenylacetaldehyde + Ammonia + Hydrogen peroxide (R04300, EC 1.4.3.21, 1.4.3.4). Catalysed by monoamine oxidase: MAOA, MAOB; primary-amine oxidase: AOC3, 108394620.
* Dopamine <=> 3-Methoxytyramine. S-Adenosyl-L-methionine + Dopamine <=> S-Adenosyl-L-homocysteine + 3-Methoxytyramine (R04301, EC 2.1.1.6). Catalysed by catechol O-methyltransferase: 108405088, COMT (108406868).
* 3-Methoxytyramine <=> 3-Methoxy-4-hydroxyphenylacetaldehyde. 3-Methoxytyramine + H2O + Oxygen <=> 3-Methoxy-4-hydroxyphenylacetaldehyde + Hydrogen peroxide + Ammonia (R04890, EC 1.4.3.4). Catalysed by monoamine oxidase: MAOA, MAOB.
* 3-Methoxy-4-hydroxyphenylacetaldehyde <=> Homovanillate. 3-Methoxy-4-hydroxyphenylacetaldehyde + NAD+ + H2O <=> Homovanillate + NADH + H+ (R04888, EC 1.2.1.5). Catalysed by aldehyde dehydrogenase (NAD(P)+): ALDH3B1.
* Homovanillate <=> 3,4-Dihydroxyphenylacetate. S-Adenosyl-L-methionine + 3,4-Dihydroxyphenylacetate <=> S-Adenosyl-L-homocysteine + Homovanillate (R03304, EC 2.1.1.6). Catalysed by catechol O-methyltransferase: 108405088, COMT.
* 3-Methoxy-4-hydroxyphenylacetaldehyde <=> Homovanillate. 3-Methoxy-4-hydroxyphenylacetaldehyde + NADP+ + H2O <=> Homovanillate + NADPH + H+ (R04889, EC 1.2.1.5). Catalysed by aldehyde dehydrogenase (NAD(P)+): ALDH3B1.
* gamma-L-Glutamyl-L-cysteine <=> 5-Oxoproline + L-Cysteine (R02743, EC 4.3.2.9). Catalysed by gamma-glutamylcyclotransferase: 108407652, GGCT (108410147), 118966933.
* 5-Oxoproline <=> L-Glutamate. ATP + 5-Oxoproline + 2 H2O <=> ADP + Orthophosphate + L-Glutamate (R00251, EC 3.5.2.9). Catalysed by 5-oxoprolinase (ATP-hydrolysing): OPLAH (108409487).
* Propanoate <=> Propanoyl-CoA. ATP + Propanoate + CoA <=> AMP + Diphosphate + Propanoyl-CoA (R00925, EC 6.2.1.1, 6.2.1.17). Catalysed by acetyl-CoA synthetase: ACSS1, ACSS2; propionyl-CoA synthetase: ACSS3 (108404594).
* D-Tagatose 6-phosphate <=> D-Tagatose 1,6-bisphosphate. D-Tagatose 6-phosphate + ATP <=> D-Tagatose 1,6-bisphosphate + ADP (R03236, EC 2.7.1.11). Catalysed by 6-phosphofructokinase 1: PFKP, PFKM, PFKL.
* D-Tagatose 6-phosphate <=> D-Tagatose 1,6-bisphosphate. CTP + D-Tagatose 6-phosphate <=> CDP + D-Tagatose 1,6-bisphosphate (R03237, EC 2.7.1.11). Catalysed by 6-phosphofructokinase 1: PFKP, PFKM, PFKL.
* D-Tagatose 6-phosphate <=> D-Tagatose 1,6-bisphosphate. UTP + D-Tagatose 6-phosphate <=> UDP + D-Tagatose 1,6-bisphosphate (R03238, EC 2.7.1.11). Catalysed by 6-phosphofructokinase 1: PFKP, PFKM, PFKL.
* D-Tagatose 6-phosphate <=> D-Tagatose 1,6-bisphosphate. ITP + D-Tagatose 6-phosphate <=> IDP + D-Tagatose 1,6-bisphosphate (R03239, EC 2.7.1.11). Catalysed by 6-phosphofructokinase 1: PFKP, PFKM, PFKL.
* D-myo-Inositol 1,4,5-trisphosphate <=> 1D-myo-Inositol 1,4-bisphosphate. D-myo-Inositol 1,4,5-trisphosphate + H2O <=> 1D-myo-Inositol 1,4-bisphosphate + Orthophosphate (R03394, EC 3.1.3.56). Catalysed by inositol polyphosphate 5-phosphatase INPP5A: INPP5A; inositol polyphosphate 5-phosphatase INPP5J/K: INPP5J, INPP5K.
* 1D-myo-Inositol 1,4-bisphosphate <=> myo-Inositol 4-phosphate. 1D-myo-Inositol 1,4-bisphosphate + H2O <=> myo-Inositol 4-phosphate + Orthophosphate (R03393, EC 3.1.3.57). Catalysed by inositol polyphosphate 1-phosphatase: INPP1.
* myo-Inositol 4-phosphate <=> myo-Inositol. myo-Inositol 4-phosphate + H2O <=> myo-Inositol + Orthophosphate (R01186, EC 3.1.3.25). Catalysed by myo-inositol-1(or 4)-monophosphatase: IMPA1, IMPA2.
* D-myo-Inositol 1,4,5-trisphosphate <=> 1D-myo-Inositol 1,3,4,5-tetrakisphosphate. 1D-myo-Inositol 1,3,4,5-tetrakisphosphate + H2O <=> D-myo-Inositol 1,4,5-trisphosphate + Orthophosphate (R03434, EC 3.1.3.62). Catalysed by multiple inositol-polyphosphate phosphatase / 2,3-bisphosphoglycerate 3-phosphatase: MINPP1.
* 1D-myo-Inositol 1,3,4,5-tetrakisphosphate <=> 1D-myo-Inositol 1,3,4-trisphosphate. ATP + 1D-myo-Inositol 1,3,4-trisphosphate <=> ADP + 1D-myo-Inositol 1,3,4,5-tetrakisphosphate (R03428, EC 2.7.1.159). Catalysed by inositol-1,3,4-trisphosphate 5/6-kinase / inositol-tetrakisphosphate 1-kinase: ITPK1.
* D-myo-Inositol 1,4,5-trisphosphate <=> 1D-myo-Inositol 1,4,5,6-tetrakisphosphate. ATP + D-myo-Inositol 1,4,5-trisphosphate <=> ADP + 1D-myo-Inositol 1,4,5,6-tetrakisphosphate (R05800, EC 2.7.1.151). Catalysed by inositol-polyphosphate multikinase: IPMK.
* 1D-myo-Inositol 1,4,5,6-tetrakisphosphate <=> 1D-myo-Inositol 1,3,4,5,6-pentakisphosphate. ATP + 1D-myo-Inositol 1,4,5,6-tetrakisphosphate <=> ADP + 1D-myo-Inositol 1,3,4,5,6-pentakisphosphate (R05801, EC 2.7.1.151). Catalysed by inositol-polyphosphate multikinase: IPMK.
* Putrescine <=> 4-Aminobutyraldehyde. Putrescine + Oxygen + H2O <=> 4-Aminobutyraldehyde + Ammonia + Hydrogen peroxide (R01151, EC 1.4.3.22). Catalysed by diamine oxidase: AOC1.
* 4-Aminobutyraldehyde <=> 4-Aminobutanoate. 4-Aminobutyraldehyde + NADP+ + H2O <=> 4-Aminobutanoate + NADPH + H+ (R01986, EC 1.2.1.3). Catalysed by aldehyde dehydrogenase (NAD+): ALDH16A1, ALDH2, ALDH3A2, ALDH1B1; aldehyde dehydrogenase family 9 member A1: ALDH9A1; aldehyde dehydrogenase family 7 member A1: ALDH7A1.
* 4-Aminobutyraldehyde <=> 4-Aminobutanoate. 4-Aminobutyraldehyde + NAD+ + H2O <=> 4-Aminobutanoate + NADH + H+ (R02549, EC 1.2.1.3). Catalysed by aldehyde dehydrogenase (NAD+): ALDH16A1, ALDH2, ALDH3A2, ALDH1B1; aldehyde dehydrogenase family 9 member A1: ALDH9A1; aldehyde dehydrogenase family 7 member A1: ALDH7A1.
* N-Methylputrescine <=> 1-Methylpyrrolinium. N-Methylputrescine + Oxygen + H+ <=> 1-Methylpyrrolinium + Hydrogen peroxide + Ammonia (R04027, EC 1.4.3.21). Catalysed by primary-amine oxidase: AOC3, 108394620.
* Putrescine <=> N-Acetylputrescine. Acetyl-CoA + Putrescine <=> CoA + N-Acetylputrescine (R01154, EC 2.3.1.57). Catalysed by diamine N-acetyltransferase: SAT1 (108392771), SAT2 (108404273).
* Spermidine <=> Spermine. S-Adenosylmethioninamine + Spermidine <=> 5'-Methylthioadenosine + Spermine (R02869, EC 2.5.1.22). Catalysed by spermine synthase: SMS (108396545).
* 5-Hydroxy-L-tryptophan <=> 5-Hydroxy-N-formylkynurenine. 5-Hydroxy-L-tryptophan + Oxygen <=> 5-Hydroxy-N-formylkynurenine (R02702, EC 1.13.11.52). Catalysed by indoleamine 2,3-dioxygenase: IDO2, IDO1.
* 5-Hydroxy-N-formylkynurenine <=> 5-Hydroxykynurenine. 5-Hydroxy-N-formylkynurenine + H2O <=> 5-Hydroxykynurenine + Formate (R04911, EC 3.5.1.9). Catalysed by arylformamidase: AFMID.
* L-Noradrenaline <=> 3,4-Dihydroxymandelaldehyde. L-Noradrenaline + H2O + Oxygen <=> 3,4-Dihydroxymandelaldehyde + Ammonia + Hydrogen peroxide (R02532, EC 1.4.3.4). Catalysed by monoamine oxidase: MAOA, MAOB.
* 3,4-Dihydroxymandelaldehyde <=> L-Adrenaline. L-Adrenaline + H2O + Oxygen <=> 3,4-Dihydroxymandelaldehyde + Methylamine + Hydrogen peroxide (R02919, EC 1.4.3.4). Catalysed by monoamine oxidase: MAOA, MAOB.
* L-Adrenaline <=> L-Metanephrine. S-Adenosyl-L-methionine + L-Adrenaline <=> S-Adenosyl-L-homocysteine + L-Metanephrine (R02920, EC 2.1.1.6). Catalysed by catechol O-methyltransferase: 108405088, COMT.
* L-Metanephrine <=> 3-Methoxy-4-hydroxyphenylglycolaldehyde. L-Metanephrine + H2O + Oxygen <=> 3-Methoxy-4-hydroxyphenylglycolaldehyde + Hydrogen peroxide + Methylamine (R04894, EC 1.4.3.4). Catalysed by monoamine oxidase: MAOA, MAOB.
* 3-Methoxy-4-hydroxyphenylglycolaldehyde <=> 3-Methoxy-4-hydroxymandelate. 3-Methoxy-4-hydroxyphenylglycolaldehyde + NAD+ + H2O <=> 3-Methoxy-4-hydroxymandelate + NADH + H+ (R04891, EC 1.2.1.5). Catalysed by aldehyde dehydrogenase (NAD(P)+): ALDH3B1.
* 3-Methoxy-4-hydroxyphenylglycolaldehyde <=> 3-Methoxy-4-hydroxymandelate. 3-Methoxy-4-hydroxyphenylglycolaldehyde + NADP+ + H2O <=> 3-Methoxy-4-hydroxymandelate + NADPH + H+ (R04892, EC 1.2.1.5). Catalysed by aldehyde dehydrogenase (NAD(P)+): ALDH3B1.
* 3,4-Dihydroxymandelaldehyde <=> 3,4-Dihydroxyphenylethyleneglycol. 3,4-Dihydroxyphenylethyleneglycol + NAD+ <=> 3,4-Dihydroxymandelaldehyde + NADH + H+ (R04880, EC 1.1.1.1). Catalysed by S-(hydroxymethyl)glutathione dehydrogenase / alcohol dehydrogenase: 108405575, 108408943; alcohol dehydrogenase 1/7: ADH1C; alcohol dehydrogenase 4: 108405569.
* 3,4-Dihydroxyphenylethyleneglycol <=> 3-Methoxy-4-hydroxyphenylethyleneglycol. S-Adenosyl-L-methionine + 3,4-Dihydroxyphenylethyleneglycol <=> S-Adenosyl-L-homocysteine + 3-Methoxy-4-hydroxyphenylethyleneglycol (R04881, EC 2.1.1.6). Catalysed by catechol O-methyltransferase: 108405088, COMT.
* 3,4-Dihydroxymandelaldehyde <=> 3,4-Dihydroxymandelate. 3,4-Dihydroxymandelaldehyde + NAD+ + H2O <=> 3,4-Dihydroxymandelate + NADH + H+ (R04882, EC 1.2.1.5). Catalysed by aldehyde dehydrogenase (NAD(P)+): ALDH3B1.
* 3,4-Dihydroxymandelate <=> 3-Methoxy-4-hydroxymandelate. S-Adenosyl-L-methionine + 3,4-Dihydroxymandelate <=> S-Adenosyl-L-homocysteine + 3-Methoxy-4-hydroxymandelate (R04887, EC 2.1.1.6). Catalysed by catechol O-methyltransferase: 108405088, COMT.
* 3,4-Dihydroxymandelaldehyde <=> 3,4-Dihydroxymandelate. 3,4-Dihydroxymandelaldehyde + NADP+ + H2O <=> 3,4-Dihydroxymandelate + NADPH + H+ (R04883, EC 1.2.1.5). Catalysed by aldehyde dehydrogenase (NAD(P)+): ALDH3B1.
* L-Noradrenaline <=> L-Normetanephrine. S-Adenosyl-L-methionine + L-Noradrenaline <=> S-Adenosyl-L-homocysteine + L-Normetanephrine (R02534, EC 2.1.1.6). Catalysed by catechol O-methyltransferase: 108405088, COMT.
* L-Normetanephrine <=> 3-Methoxy-4-hydroxyphenylglycolaldehyde. L-Normetanephrine + H2O + Oxygen <=> 3-Methoxy-4-hydroxyphenylglycolaldehyde + Ammonia + Hydrogen peroxide (R04893, EC 1.4.3.4). Catalysed by monoamine oxidase: MAOA, MAOB.
* L-Glutamate 5-semialdehyde <=> L-Glutamate. L-Glutamate 5-semialdehyde + NAD+ + H2O <=> L-Glutamate + NADH + H+ (R00245, EC 1.2.1.88). Catalysed by 1-pyrroline-5-carboxylate dehydrogenase: ALDH4A1.
* 3'-Phosphoadenylyl sulfate <=> Adenylyl sulfate. 3'-Phosphoadenylyl sulfate + H2O <=> Adenylyl sulfate + Orthophosphate (R00508, EC 3.1.3.7). Catalysed by 3'(2'), 5'-bisphosphate nucleotidase: BPNT1 (108383869); Golgi-resident PAP phosphatase: BPNT2 (108408436).
* D-Galactose <=> Galactitol. D-Galactose + NADH + H+ <=> Galactitol + NAD+ (R01093, EC 1.1.1.21). Catalysed by aldehyde reductase: AKR1B1.
* D-Galactose <=> Galactitol. D-Galactose + NADPH + H+ <=> Galactitol + NADP+ (R01095, EC 1.1.1.21). Catalysed by aldehyde reductase: AKR1B1.
* UDP-alpha-D-galactose <=> Lactose. UDP-alpha-D-galactose + D-Glucose <=> UDP + Lactose (R00503, EC 2.4.1.22). Catalysed by alpha-lactalbumin: LALBA (108388126); beta-1,4-galactosyltransferase 1: B4GALT1; beta-1,4-galactosyltransferase 2: B4GALT2, 118969093.
* Lactose <=> alpha-D-Glucose + D-Galactose. Lactose + H2O <=> alpha-D-Glucose + D-Galactose (R01678, EC 3.2.1.108, 3.2.1.23). Catalysed by lactase-phlorizin hydrolase: LCT (108405363); beta-galactosidase: GLB1.
* Raffinose <=> Sucrose. Raffinose + H2O <=> D-Galactose + Sucrose (R01103, EC 3.2.1.22). Catalysed by alpha-galactosidase: GLA (108397851).
* Melibiose <=> D-Glucose. Melibiose + H2O <=> D-Galactose + D-Glucose (R01101, EC 3.2.1.22). Catalysed by alpha-galactosidase: GLA.
* D-Gal alpha 1->6D-Gal alpha 1->6D-Glucose <=> D-Galactose. D-Gal alpha 1->6D-Gal alpha 1->6D-Glucose + H2O <=> D-Galactose + Melibiose (R05549, EC 3.2.1.22). Catalysed by alpha-galactosidase: GLA.
* Raffinose <=> Stachyose. Stachyose + H2O <=> Raffinose + D-Galactose (R03634, EC 3.2.1.22). Catalysed by alpha-galactosidase: GLA.
* 1-Alkyl-2-acylglycerol <=> 1-Alkyl-2-acylglycerophosphoethanolamine. CDP-ethanolamine + 1-Alkyl-2-acylglycerol <=> CMP + 1-Alkyl-2-acylglycerophosphoethanolamine (R06364, EC 2.7.8.1). Catalysed by ethanolaminephosphotransferase: SELENOI; choline/ethanolamine phosphotransferase: CEPT1.
* sn-Glycerol 3-phosphate <=> Glycerone phosphate. sn-Glycerol 3-phosphate + NAD+ <=> Glycerone phosphate + NADH + H+ (R00842, EC 1.1.1.8). Catalysed by glycerol-3-phosphate dehydrogenase (NAD+): GPD1L (108387003), GPD1 (108406536).
* sn-Glycerol 3-phosphate <=> Glycerol. ATP + Glycerol <=> ADP + sn-Glycerol 3-phosphate (R00847, EC 2.7.1.30). Catalysed by glycerol kinase: GK (108384145), GK2 (108393516).
* sn-Glycerol 3-phosphate <=> Glycerone phosphate. sn-Glycerol 3-phosphate + FAD <=> Glycerone phosphate + FADH2 (R00848, EC 1.1.5.3). Catalysed by glycerol-3-phosphate dehydrogenase: GPD2 (108392571).
* Acylglycerone phosphate <=> O-Alkylglycerone phosphate. Acylglycerone phosphate + Long-chain alcohol <=> O-Alkylglycerone phosphate + Long-chain acid anion (R04311, EC 2.5.1.26). Catalysed by alkyldihydroxyacetonephosphate synthase: AGPS (108391678).
* 1-Alkyl-2-acetyl-sn-glycerol <=> 2-Acetyl-1-alkyl-sn-glycero-3-phosphocholine. CDP-choline + 1-Alkyl-2-acetyl-sn-glycerol <=> CMP + 2-Acetyl-1-alkyl-sn-glycero-3-phosphocholine (R04321, EC 2.7.8.2). Catalysed by diacylglycerol cholinephosphotransferase: CHPT1; choline/ethanolamine phosphotransferase: CEPT1.
* 2-Acetyl-1-alkyl-sn-glycero-3-phosphocholine <=> 1-Organyl-2-lyso-sn-glycero-3-phosphocholine. Acetyl-CoA + 1-Organyl-2-lyso-sn-glycero-3-phosphocholine <=> CoA + 2-Acetyl-1-alkyl-sn-glycero-3-phosphocholine (R03437, EC 2.3.1.67). Catalysed by lysophosphatidylcholine acyltransferase / lyso-PAF acetyltransferase: LPCAT2 (108387906), 108395302, LPCAT1 (108400618); lysophospholipid acyltransferase: LPCAT4 (108387567).
* 1-Organyl-2-lyso-sn-glycero-3-phosphocholine <=> 1-Radyl-2-acyl-sn-glycero-3-phosphocholine. Acyl-CoA + 1-Organyl-2-lyso-sn-glycero-3-phosphocholine <=> CoA + 1-Radyl-2-acyl-sn-glycero-3-phosphocholine (R03438, EC 2.3.1.23). Catalysed by lysophosphatidylcholine acyltransferase / lyso-PAF acetyltransferase: LPCAT2, 108395302, LPCAT1.
* 1-Organyl-2-lyso-sn-glycero-3-phosphocholine <=> 1-Radyl-2-acyl-sn-glycero-3-phosphocholine. 1-Radyl-2-acyl-sn-glycero-3-phosphocholine + H2O <=> 1-Organyl-2-lyso-sn-glycero-3-phosphocholine + Carboxylate (R07387, EC 3.1.1.4). Catalysed by secretory phospholipase A2: PLA2G3, 108387961, PLA2G12B, PLA2G12A, PLA2G1B, PLA2G2F, PLA2G2D, PLA2G5, PLA2G2C, PLA2G2E; phospholipase B1, membrane-associated: PLB1; cytosolic phospholipase A2: PLA2G4D, PLA2G4B, PLA2G4E, PLA2G4F, PLA2G4A; calcium-independent phospholipase A2: PLA2G6; HRAS-like suppressor 3: PLAAT3.
* 2-Acetyl-1-alkyl-sn-glycero-3-phosphocholine <=> 1-Organyl-2-lyso-sn-glycero-3-phosphocholine. 2-Acetyl-1-alkyl-sn-glycero-3-phosphocholine + H2O <=> 1-Organyl-2-lyso-sn-glycero-3-phosphocholine + Acetate (R04452, EC 3.1.1.47). Catalysed by platelet-activating factor acetylhydrolase: PLA2G7 (108384816), PAFAH2 (108398775); platelet-activating factor acetylhydrolase IB subunit alpha: PAFAH1B1 (108395035); platelet-activating factor acetylhydrolase IB subunit beta/gamma: PAFAH1B2 (108389746), PAFAH1B3 (108393507).
* 1,2-Diacyl-sn-glycerol <=> Phosphatidate. ATP + 1,2-Diacyl-sn-glycerol <=> ADP + Phosphatidate (R02240, EC 2.7.1.107). Catalysed by diacylglycerol kinase (ATP): DGKH (108383411), DGKI (108385300), DGKD (108387536), DGKG (108390106), DGKE (108393869), DGKA (108395919), DGKQ (108396948), DGKZ (108406804), DGKB (108407518).
* N-Acetyl-D-glucosamine 6-phosphate <=> D-Glucosamine 6-phosphate. N-Acetyl-D-glucosamine 6-phosphate + H2O <=> D-Glucosamine 6-phosphate + Acetate (R02059, EC 3.5.1.25). Catalysed by N-acetylglucosamine-6-phosphate deacetylase: AMDHD2 (108399813).
* cis-4-Hydroxy-D-proline <=> 1-Pyrroline-4-hydroxy-2-carboxylate. cis-4-Hydroxy-D-proline + Oxygen <=> 1-Pyrroline-4-hydroxy-2-carboxylate + Hydrogen peroxide (R04221, EC 1.4.3.3). Catalysed by D-amino-acid oxidase: DAO.
* 3-(Methylthio)propanoate <=> 1,2-Dihydroxy-5-(methylthio)pent-1-en-3-one. 1,2-Dihydroxy-5-(methylthio)pent-1-en-3-one + Oxygen <=> 3-(Methylthio)propanoate + Formate + CO (R07363, EC 1.13.11.53). Catalysed by 1,2-dihydroxy-3-keto-5-methylthiopentene dioxygenase: ADI1.
* Ethylene oxide <=> Ethylene glycol. Ethylene oxide + H2O <=> Ethylene glycol (R05842, EC 3.3.2.10). Catalysed by soluble epoxide hydrolase / lipid-phosphate phosphatase: EPHX2 (108394328).
* Phytic acid <=> 1-Diphosinositol pentakisphosphate. ATP + Phytic acid <=> ADP + 1-Diphosinositol pentakisphosphate (R05799, EC 2.7.4.24). Catalysed by inositol-hexakisphosphate/diphosphoinositol-pentakisphosphate 1-kinase: PPIP5K2 (108391700), PPIP5K1 (108400047).
* 1-Diphosinositol pentakisphosphate <=> 1D-myo-Inositol 1,5-bis(diphosphate) 2,3,4,6-tetrakisphosphate. ATP + 1-Diphosinositol pentakisphosphate <=> ADP + 1D-myo-Inositol 1,5-bis(diphosphate) 2,3,4,6-tetrakisphosphate (R10548, EC 2.7.4.21). Catalysed by inositol-hexakisphosphate 5-kinase: IP6K1 (108393342), IP6K3 (108402934), IP6K2 (108409266).
* Phytic acid <=> 5-PP-InsP5. ATP + Phytic acid <=> ADP + 5-PP-InsP5 (R09087, EC 2.7.4.21). Catalysed by inositol-hexakisphosphate 5-kinase: IP6K1, IP6K3, IP6K2.
* 5-PP-InsP5 <=> 1D-myo-Inositol 1,5-bis(diphosphate) 2,3,4,6-tetrakisphosphate. ATP + 5-PP-InsP5 <=> ADP + 1D-myo-Inositol 1,5-bis(diphosphate) 2,3,4,6-tetrakisphosphate (R08964, EC 2.7.4.24). Catalysed by inositol-hexakisphosphate/diphosphoinositol-pentakisphosphate 1-kinase: PPIP5K2, PPIP5K1.
* Calcidiol <=> Secalciferol. Calcidiol + 2 Reduced adrenal ferredoxin + 2 H+ + Oxygen <=> Secalciferol + 2 Oxidized adrenal ferredoxin + H2O (R09516, EC 1.14.15.16). Catalysed by vitamin D3 24-hydroxylase: CYP24A1 (108390269).
* Calcitriol <=> Calcitetrol. Calcitriol + 2 Reduced adrenal ferredoxin + 2 H+ + Oxygen <=> Calcitetrol + 2 Oxidized adrenal ferredoxin + H2O (R09515, EC 1.14.15.16). Catalysed by vitamin D3 24-hydroxylase: CYP24A1.
* 1-Acylglycerol <=> 1-Acyl-sn-glycerol 3-phosphate. ATP + 1-Acylglycerol <=> ADP + 1-Acyl-sn-glycerol 3-phosphate (R02757, EC 2.7.1.94). Catalysed by acylglycerol kinase: AGK (108388286).
* 1-Acylglycerol <=> 1,2-Diacyl-sn-glycerol. Acyl-CoA + 1-Acylglycerol <=> CoA + 1,2-Diacyl-sn-glycerol (R03755, EC 2.3.1.22). Catalysed by 2-acylglycerol O-acyltransferase 2: MOGAT2 (108404468); 2-acylglycerol O-acyltransferase 1: MOGAT1 (108398000).
* 1-Acylglycerol <=> 1,2-Diacyl-sn-glycerol. 2,3-Dehydroacyl-CoA + 1-Acylglycerol <=> CoA + 1,2-Diacyl-sn-glycerol (R03756, EC 2.3.1.22). Catalysed by 2-acylglycerol O-acyltransferase 2: MOGAT2; 2-acylglycerol O-acyltransferase 1: MOGAT1.
* Lactosylceramide <=> Globotriaosylceramide. H2O + Globotriaosylceramide <=> D-Galactose + Lactosylceramide (R05961, EC 3.2.1.22). Catalysed by alpha-galactosidase: GLA.
* Globotriaosylceramide <=> Globoside. H2O + Globoside <=> N-Acetyl-D-galactosamine + Globotriaosylceramide (R05963, EC 3.2.1.52). Catalysed by hexosaminidase: HEXB, HEXA.
* Globoside <=> Galactosylgloboside. UDP-D-galactose + Globoside <=> UDP + Galactosylgloboside (R05964, EC 2.4.1.-). Catalysed by beta-1,3-galactosyltransferase 5: B3GALT5.
* Galactosylgloboside <=> Monosialylgalactosylgloboside. CMP-N-acetylneuraminate + Galactosylgloboside <=> CMP + Monosialylgalactosylgloboside (R05967, EC 2.4.3.2). Catalysed by beta-galactoside alpha-2,3-sialyltransferase (sialyltransferase 4A): ST3GAL1; beta-galactoside alpha-2,3-sialyltransferase (sialyltransferase 4B): ST3GAL2.
* Monosialylgalactosylgloboside <=> V3(NeuAc)2-Gb5Cer. Monosialylgalactosylgloboside + CMP-N-acetylneuraminate <=> V3(NeuAc)2-Gb5Cer + CMP (R13175, EC 2.4.3.8). Catalysed by alpha-N-acetylneuraminate alpha-2,8-sialyltransferase (sialyltransferase 8A): ST8SIA1.
* Globoside <=> IV4-alpha-Gal-Gb4Cer. UDP-D-galactose + Globoside <=> UDP + IV4-alpha-Gal-Gb4Cer (R11376, EC 2.4.1.228). Catalysed by lactosylceramide 4-alpha-galactosyltransferase: A4GALT.
* IV4-alpha-Gal-Gb4Cer <=> NORint. UDP-N-acetyl-D-galactosamine + IV4-alpha-Gal-Gb4Cer <=> UDP + NORint (R11379, EC 2.4.1.79). Catalysed by galactosylgalactosylglucosylceramide beta-D-acetylgalactosaminyltransferase: B3GALNT1.
* NORint <=> NOR2 antigen. UDP-D-galactose + NORint <=> UDP + NOR2 antigen (R11377, EC 2.4.1.228). Catalysed by lactosylceramide 4-alpha-galactosyltransferase: A4GALT.
* Lactosylceramide <=> iGb3-Cer. UDP-D-galactose + Lactosylceramide <=> UDP + iGb3-Cer (R11320, EC 2.4.1.87). Catalysed by alpha-1,3-galactosyltransferase 2: A3GALT2 (108401813).
* GM3 <=> GM2. UDP-N-acetyl-D-galactosamine + GM3 <=> UDP + GM2 (R05939, EC 2.4.1.92). Catalysed by (N-Acetylneuraminyl)-galactosylglucosylceramide N-acetylgalactosaminyltransferase: B4GALNT1 (108409979).
* GM2 <=> GM1. UDP-D-galactose + GM2 <=> UDP + GM1 (R05941, EC 2.4.1.62). Catalysed by ganglioside galactosyltransferase: B3GALT4 (108396197).
* GM1 <=> GD1a. CMP-N-acetylneuraminate + GM1 <=> CMP + GD1a (R05942, EC 2.4.3.2). Catalysed by beta-galactoside alpha-2,3-sialyltransferase (sialyltransferase 4A): ST3GAL1; beta-galactoside alpha-2,3-sialyltransferase (sialyltransferase 4B): ST3GAL2.
* GD1a <=> GT1a. CMP-N-acetylneuraminate + GD1a <=> CMP + GT1a (R05943, EC 2.4.3.-). Catalysed by alpha-N-acetyl-neuraminate alpha-2,8-sialyltransferase (sialyltransferase 8E): ST8SIA5.
* GM2 <=> GM1. GM1 + H2O <=> GM2 + D-Galactose (R06010, EC 3.2.1.23). Catalysed by beta-galactosidase: GLB1.
* GM3 <=> GM2. GM2 + H2O <=> GM3 + N-Acetyl-D-galactosamine (R06004, EC 3.2.1.52). Catalysed by hexosaminidase: HEXB, HEXA.
* GD3 <=> GD2. UDP-N-acetyl-D-galactosamine + GD3 <=> UDP + GD2 (R05946, EC 2.4.1.92). Catalysed by (N-Acetylneuraminyl)-galactosylglucosylceramide N-acetylgalactosaminyltransferase: B4GALNT1.
* GD2 <=> GD1b. UDP-D-galactose + GD2 <=> UDP + GD1b (R05948, EC 2.4.1.62). Catalysed by ganglioside galactosyltransferase: B3GALT4.
* GD1b <=> GT1b. CMP-N-acetylneuraminate + GD1b <=> CMP + GT1b (R05949, EC 2.4.3.2). Catalysed by beta-galactoside alpha-2,3-sialyltransferase (sialyltransferase 4A): ST3GAL1; beta-galactoside alpha-2,3-sialyltransferase (sialyltransferase 4B): ST3GAL2.
* GT1b <=> GQ1b. CMP-N-acetylneuraminate + GT1b <=> CMP + GQ1b (R05950, EC 2.4.99.-). Catalysed by alpha-N-acetyl-neuraminate alpha-2,8-sialyltransferase (sialyltransferase 8E): ST8SIA5.
* GT3 <=> GT2. UDP-N-acetyl-D-galactosamine + GT3 <=> UDP + GT2 (R05952, EC 2.4.1.92). Catalysed by (N-Acetylneuraminyl)-galactosylglucosylceramide N-acetylgalactosaminyltransferase: B4GALNT1.
* GT2 <=> GT1c. UDP-D-galactose + GT2 <=> UDP + GT1c (R05953, EC 2.4.1.62). Catalysed by ganglioside galactosyltransferase: B3GALT4.
* Choline phosphate <=> Choline. Choline phosphate + H2O <=> Choline + Orthophosphate (R06871, EC 3.1.3.75). Catalysed by phosphoethanolamine/phosphocholine phosphatase: PHOSPHO1 (108391067).
* Phosphatidylethanolamine <=> Phosphatidate. Phosphatidylethanolamine + H2O <=> Ethanolamine + Phosphatidate (R02051, EC 3.1.4.4). Catalysed by phospholipase D1/2: PLD2, PLD1; phospholipase D3/4: PLD4, PLD3.
* Phosphatidylethanolamine <=> Phosphatidylserine. Phosphatidylethanolamine + L-Serine <=> Phosphatidylserine + Ethanolamine (R07376, EC 2.7.8.29). Catalysed by phosphatidylserine synthase 2: PTDSS2 (118966841).
* CDP-diacylglycerol <=> Phosphatidylglycerophosphate. CDP-diacylglycerol + sn-Glycerol 3-phosphate <=> CMP + Phosphatidylglycerophosphate (R01801, EC 2.7.8.5). Catalysed by CDP-diacylglycerol---glycerol-3-phosphate 3-phosphatidyltransferase: PGS1 (108407792).
* CDP-diacylglycerol + Phosphatidylglycerol <=> Cardiolipin. Phosphatidylglycerol + CDP-diacylglycerol <=> Cardiolipin + CMP (R02030, EC 2.7.8.41). Catalysed by cardiolipin synthase (CMP-forming): CRLS1 (108402256).
* D-Glucose 6-phosphate <=> D-Glucose. ATP + D-Glucose <=> ADP + D-Glucose 6-phosphate (R00299, EC 2.7.1.1, 2.7.1.2). Catalysed by hexokinase: HKDC1, HK2, HK1, HK3; glucokinase: GCK.
* D-Glucose 6-phosphate <=> D-Glucose. D-Glucose 6-phosphate + H2O <=> D-Glucose + Orthophosphate (R00303, EC 3.1.3.9). Catalysed by glucose-6-phosphatase: G6PC1, G6PC2, G6PC3.
* D-Glucose 6-phosphate <=> D-Fructose 6-phosphate (R00771, EC 5.3.1.9). Catalysed by glucose-6-phosphate isomerase: GPI.
* D-Glucose 6-phosphate <=> 1D-myo-Inositol 3-phosphate (R07324, EC 5.5.1.4). Catalysed by myo-inositol-1-phosphate synthase: ISYNA1 (108406013).
* D-Ornithine <=> 5-Amino-2-oxopentanoic acid. D-Ornithine + H2O + Oxygen <=> 5-Amino-2-oxopentanoic acid + Ammonia + Hydrogen peroxide (R02457, EC 1.4.3.3). Catalysed by D-amino-acid oxidase: DAO.
* Lactosylceramide <=> Glucosylceramide. Lactosylceramide + H2O <=> Glucosylceramide + D-Galactose (R03355, EC 3.2.1.23). Catalysed by beta-galactosidase: GLB1.
* Lactosylceramide <=> GA2. UDP-N-acetyl-D-galactosamine + Lactosylceramide <=> UDP + GA2 (R05938, EC 2.4.1.92). Catalysed by (N-Acetylneuraminyl)-galactosylglucosylceramide N-acetylgalactosaminyltransferase: B4GALNT1.
* GA2 <=> Asialo-GM1. UDP-D-galactose + GA2 <=> UDP + Asialo-GM1 (R05956, EC 2.4.1.62). Catalysed by ganglioside galactosyltransferase: B3GALT4.
* Asialo-GM1 <=> GM1b. CMP-N-acetylneuraminate + Asialo-GM1 <=> CMP + GM1b (R05957, EC 2.4.3.2). Catalysed by beta-galactoside alpha-2,3-sialyltransferase (sialyltransferase 4A): ST3GAL1; beta-galactoside alpha-2,3-sialyltransferase (sialyltransferase 4B): ST3GAL2.
* GM1b <=> GD1c. CMP-N-acetylneuraminate + GM1b <=> CMP + GD1c (R05958). Catalysed by alpha-N-acetyl-neuraminate alpha-2,8-sialyltransferase (sialyltransferase 8E): ST8SIA5.
* Lactosylceramide <=> Lactosylceramide sulfate. 3'-Phosphoadenylyl sulfate + Lactosylceramide <=> Adenosine 3',5'-bisphosphate + Lactosylceramide sulfate (R12960, EC 2.8.2.11). Catalysed by galactosylceramide sulfotransferase: GAL3ST1.
* Lactosylceramide sulfate <=> Gangliotriaosylceramide-II3 sulfate. UDP-N-acetyl-D-galactosamine + Lactosylceramide sulfate <=> UDP + Gangliotriaosylceramide-II3 sulfate (R12962, EC 2.4.1.92). Catalysed by (N-Acetylneuraminyl)-galactosylglucosylceramide N-acetylgalactosaminyltransferase: B4GALNT1.
* Lactosylceramide sulfate <=> Gangliotriaosylceramide-II3 sulfate. Gangliotriaosylceramide-II3 sulfate + H2O <=> Lactosylceramide sulfate + N-Acetyl-D-galactosamine (R12963, EC 3.2.1.52). Catalysed by hexosaminidase: HEXB, HEXA.
* Lactosylceramide <=> Lactosylceramide sulfate. Lactosylceramide sulfate + H2O <=> Lactosylceramide + Sulfate (R12961, EC 3.1.6.8). Catalysed by arylsulfatase A: ARSA.
* Glutathione <=> Cys-Gly. Glutathione + H2O <=> Cys-Gly + L-Glutamate (R00494, EC 3.4.19.13). Catalysed by gamma-glutamyltranspeptidase / glutathione hydrolase: GGT7 (108391255), GGT6 (108393879); gamma-glutamyltranspeptidase / glutathione hydrolase / leukotriene-C4 hydrolase: GGT5 (108384196), GGT1 (108384197).
* Cys-Gly <=> Glycine + L-Cysteine. Cys-Gly + H2O <=> L-Cysteine + Glycine (R00899, EC 3.4.11.1, 3.4.11.2). Catalysed by aminopeptidase N: ANPEP (108391657); cytosol aminopeptidase: LAP3 (108400146).
* Glutathione <=> (5-L-Glutamyl)-L-amino acid. Glutathione + L-Amino acid <=> Cys-Gly + (5-L-Glutamyl)-L-amino acid (R01262, EC 2.3.2.2). Catalysed by gamma-glutamyltranspeptidase / glutathione hydrolase: GGT7, GGT6; gamma-glutamyltranspeptidase / glutathione hydrolase / leukotriene-C4 hydrolase: GGT5, GGT1.
* (5-L-Glutamyl)-L-amino acid <=> 5-Oxoproline. (5-L-Glutamyl)-L-amino acid <=> 5-Oxoproline + L-Amino acid (R03749, EC 4.3.2.9). Catalysed by gamma-glutamylcyclotransferase: 108407652, GGCT, 118966933.
